Skeletal Muscle ['T3(81448)'] (ACabbia/tissueModels-distance): Steroid Metabolism
Organism: an organism or community that the file does not name
8 reactions and 10 genes.
The model file names no subsystems; reactions are grouped by the subsystem or pathway that their identifiers have in BiGG, VMH, KEGG or MetaCyc, so a group may be only a fragment of its pathway.

1. testicular 17-beta-hydroxysteroid dehydrogenase, EC 1.1.1.51, 1.1.1.62
   Estrone cytosol + H+ + NADPH(4-) <-> 17beta-estradiol + NADP(3-)  (cytoplasm)
   Genes: HGNC:3554 or HGNC:5210

2. testicular 17-beta-hydroxysteroid dehydrogenase, EC 1.1.1.51, 1.1.1.62
   Estrone cytosol + H+ + NADPH(4-) -> 17beta-estradiol + NADP(3-)  (endoplasmic reticulum)
   Genes: HGNC:5215

3. 3 alpha-hydroxysteroid dehydrogenase (type 3), EC 1.1.1.50
   5alpha-androstane-3,17-dione + H+ + NADPH(4-) <-> androsterone + NADP(3-)  (endoplasmic reticulum)
   Genes: HGNC:387

4. 3 alpha-hydroxysteroid dehydrogenase (type 3), EC 1.1.1.50
   5alpha-androstane-3,17-dione + H+ + NADH(2-) <-> androsterone + NAD(1-)  (endoplasmic reticulum)
   Genes: HGNC:387

5. UDP-glucuronosyltransferase 1-10 precursor, microsomal, EC 2.4.1.17
   androsterone + UDP-alpha-D-glucuronate(3-) -> androsterone 3-glucosiduronic acid + UDP(3-)  (endoplasmic reticulum)
   Genes: HGNC:12531 or HGNC:12540 or HGNC:12547 or HGNC:12554 or HGNC:13479

6. 17-beta-hydroxysteroid dehydrogenase, EC 1.1.1.51, 1.1.1.62
   Estrone cytosol + H+ + NADH(2-) -> 17beta-estradiol + NAD(1-)  (endoplasmic reticulum)
   Genes: HGNC:5211

7. UDP-glucuronosyltransferase 1-10 precursor, microsomal, EC 2.4.1.17
   testosterone + UDP-alpha-D-glucuronate(3-) -> testosterone 17-glucosiduronic acid + UDP(3-)  (endoplasmic reticulum)
   Genes: HGNC:12531 or HGNC:12540 or HGNC:13479

8. UDP-glucuronosyltransferase 1-10 precursor, microsomal
   17beta-hydroxy-5alpha-androstan-3-one + UDP-alpha-D-glucuronate(3-) -> 5alpha-Dihydrotestosterone glucuronide + UDP(3-)  (endoplasmic reticulum)
   Genes: HGNC:13479

Genes: HGNC:3554, HGNC:5210, HGNC:5215, HGNC:5211, HGNC:387, HGNC:12531, HGNC:12540, HGNC:12547, HGNC:12554, HGNC:13479